1787.14 (emmamglass/ProbioticsAndWomensHealth): Polycyclic aromatic hydrocarbon degradation
Organism: Mycobacterium szulgai
3 reactions and 5 genes.
The model file names no subsystems; reactions are grouped by the subsystem or pathway that their identifiers have in BiGG, VMH, KEGG or MetaCyc, so a group may be only a fragment of its pathway.
The model names genes by KEGG entries, such as mhib:MHIB_21350. These are probably homologs, not this organism's own genes.

1. R09227 (rxn16089_c), EC 1.14.12.-
   Phthalate + NADH + O2 + H+ → Phthalate 3,4-cis-dihydrodiol + NAD  (cytosol)
   Genes: mhib:MHIB_21350 or mgi:Mflv_0685 or msp:Mspyr1_01440

2. rxn07608 (rxn07608_c), EC 1.13.-.-
   2,3-Dihydroxy-2'-carboxybiphenyl + O2 → 2-Hydroxy-6-oxo-6-(2-carboxyphenyl)-hexa-2,4-dienoate + H+  (cytosol)
   Genes: ag:BAC75997

3. Phthalate,NADH:oxygen oxidoreductase (4,5-hydroxylating) (rxn02593_c), EC 1.14.12.7
   Phthalate + NADH + O2 + H+ → Phthalate-4,5-cis-dihydrodiol + NAD  (cytosol)
   Genes: buo:BRPE64_DCDS07120

Genes: mhib:MHIB_21350, mgi:Mflv_0685, msp:Mspyr1_01440, ag:BAC75997, buo:BRPE64_DCDS07120